1D-myo-inositol hexakisphosphate biosynthesis III (Spirodela polyrrhiza) in an organism or community that the file does not name
Subsystem of Model Exported from COBRA Toolbox (duartetorreserick/Genome-scale_metabolic_reconstruction), a genome-scale metabolic model of an organism or community that the file does not name. It holds 4 reactions and 1 gene.
The model file names no subsystems; reactions are grouped by the subsystem or pathway that their identifiers have in BiGG, VMH, KEGG or MetaCyc, so a group may be only a fragment of its pathway.

1. ATP:myo-inositol 1-phosphotransferase, EC 2.7.1.64
   ATP + myo-inositol -> H+ + ADP + 1D-myo-inositol 3-monophosphate  (cytosol)
   Genes: G_PHVUL.008G261400 [PHVUL.008G261400]
   Rhea 21805; KEGG R07279

2. RXN-7202
   ATP + 1D-myo-inositol 3-monophosphate -> H+ + ADP + D-myo-inositol (3,4)-bisphosphate  (cytosol)

3. RXN-7203
   ATP + D-myo-inositol (3,4)-bisphosphate -> H+ + ADP + D-myo-inositol (3,4,6)-trisphosphate  (cytosol)

4. RXN-7204
   ATP + D-myo-inositol (3,4,6)-trisphosphate -> H+ + ADP + D-myo-inositol (3,4,5,6)-tetrakisphosphate  (cytosol)